Generated by homology with MetaCyc database (JunGeng/Microbiota-D3): L-rhamnose degradation I
Organism: Ligilactobacillus salivarius UCC118
4 reactions and 4 genes.

1. L-rhamnose mutarotase (RXN0-5306), EC 5.1.3.32
   alpha-L-rhamnopyranose -> beta-L-rhamnopyranose  (system)
   Genes: YP_536638.1
   Rhea 25584

2. L-rhamnose isomerase (RHAMNISOM-RXN), EC 5.3.1.14
   beta-L-rhamnopyranose <-> keto-L-rhamnulose  (system)
   Genes: YP_536639.1
   Rhea 23163; KEGG R02437

3. rhamnulokinase (RHAMNULOKIN-RXN), EC 2.7.1.5
   ATP + CPD-16567 -> ADP + H+ + L-rhamnulose 1-phosphate  (system)
   Genes: YP_536637.1
   Rhea 20118; KEGG R03014

4. rhamnulose-1-phosphate aldolase;L-rhamnulose 1-phosphate aldolase (RHAMNULPALDOL-RXN), EC 4.1.2.19
   L-rhamnulose 1-phosphate <-> glycerone phosphate + (S)-lactaldehyde  (system)
   Genes: YP_536640.1
   Rhea 19692; KEGG R02263